Glyoxylate and dicarboxylate metabolism in Sulfurospirillum barnesii SES-3
Subsystem of KBase model GCF_000265295.1, a genome-scale metabolic model of Sulfurospirillum barnesii SES-3. It holds 8 reactions and 11 genes.
The model file names no subsystems; reactions are grouped by the subsystem or pathway that their identifiers have in BiGG, VMH, KEGG or MetaCyc, so a group may be only a fragment of its pathway.

1. (R)-Glycerate:NAD+ oxidoreductase (rxn01280_c0), EC 1.1.1.60
   NAD + Glycerate <=> NADH + H+ + Tartronate semialdehyde  (cytosol)
   Genes: SULBA_RS04080

2. (R)-Glycerate:NADP+ oxidoreductase (rxn01281_c0), EC 1.1.1.60
   NADP + Glycerate <=> NADPH + H+ + Tartronate semialdehyde  (cytosol)
   Genes: SULBA_RS04080

3. (R,R)-tartrate hydro-lyase (oxaloacetate-forming) (rxn00245_c0), EC 4.2.1.32
   Tartrate => H2O + Oxaloacetate  (cytosol)
   Genes: (SULBA_RS00070 and SULBA_RS06580) or SULBA_RS00065

4. aldehyde dehydrogenase (glyoxylate, NAD) (rxn05734_c0)
   H2O + NAD + Glyoxalate <=> NADH + 2 H+ + Oxalate  (cytosol)
   Genes: SULBA_RS01645

5. hydrogen-peroxide:hydrogen-peroxide oxidoreductase (rxn00006_c0), EC 1.11.1.21, 1.11.1.6
   2 H2O2 => 2 H2O + O2  (cytosol)
   Genes: SULBA_RS12450

6. 10-Formyltetrahydrofolate amidohydrolase (rxn00691_c0), EC 3.5.1.10
   H2O + 10-Formyltetrahydrofolate => Formate + H+ + Tetrahydrofolate  (cytosol)
   Genes: SULBA_RS07715

7. Formate:NAD+ oxidoreductase (rxn00371_c0), EC 1.17.1.9, 1.2.1.2
   NAD + Formate => NADH + CO2  (cytosol)
   Genes: SULBA_RS07670 or SULBA_RS10865

8. 2-Phosphoglycolate phosphohydrolase (rxn00980_c0), EC 3.1.3.18
   H2O + 2-Phosphoglycolate => Phosphate + Glycolate  (cytosol)
   Genes: SULBA_RS09955 and SULBA_RS10120